Path2Models BMID000000142429: Pentose phosphate pathway
Organism: Helicobacter pylori (strain v225d)
18 reactions and 14 genes.
The model assigns no subsystems; reactions are grouped by the KEGG pathway of their KEGG reaction, so a group may be only a fragment of its pathway. Arrows are two-way because the pipeline did not curate directions.

- D-fructofuranose 1,6-bisphosphate(4-) <-> D-glyceraldehyde 3-phosphate + glycerone phosphate in the intracellular. D-fructose-1,6-bisphosphate D-glyceraldehyde-3-phosphate-lyase (glycerone-phosphate-forming) (EC 4.1.2.13), encoded by HPV225_0192.
- pyruvate + D-glyceraldehyde 3-phosphate <-> 2-dehydro-3-deoxy-6-phosphonato-D-gluconate(3-) in the intracellular. 2-dehydro-3-deoxy-D-gluconate-6-phosphate D-glyceraldehyde-3-phosphate-lyase (EC 4.1.2.-, 4.1.2.14), encoded by HPV225_1117.
- H2O + 2-dehydro-3-deoxy-6-phosphonato-D-gluconate(3-) <-> 6-phosphonatooxy-D-gluconate in the intracellular. 6-Phospho-D-gluconate hydro-lyase(2-dehydro-3-deoxy-6-phospho-D-gluconate-forming) (EC 4.2.1.12), encoded by HPV225_1118.
- H2O + 6-O-phosphono-D-glucono-1,5-lactone <-> H(+) + 6-phosphonatooxy-D-gluconate in the intracellular. 6-Phospho-D-glucono-1,5-lactone lactonohydrolase (EC 3.1.1.31), encoded by HPV225_1120.
- sedoheptulose 7-phosphate(2-) + D-glyceraldehyde 3-phosphate <-> D-xylulose 5-phosphate(2-) + D-ribose 5-phosphate in the intracellular. Sedoheptulose-7-phosphate:D-glyceraldehyde-3-phosphate glycolaldehyde transferase (EC 2.2.1.1), encoded by HPV225_0379.
- H(+) + AMP + 5-phosphoribosyl diphosphate <-> ATP + D-ribose 5-phosphate in the intracellular. ATP:D-ribose-5-phosphate diphosphotransferase (EC 2.7.6.1), encoded by HPV225_0750.
- alpha-D-ribose 1-phosphate(2-) <-> D-ribose 5-phosphate in the intracellular. D-Ribose 1,5-phosphomutase (EC 5.4.2.2, 5.4.2.7), encoded by HPV225_1204 or HPV225_1309.
- D-ribulose 5-phosphate(2-) <-> D-ribose 5-phosphate in the intracellular. D-ribose-5-phosphate aldose-ketose-isomerase (EC 5.3.1.20, 5.3.1.6), encoded by HPV225_0580.
- D-xylulose 5-phosphate(2-) <-> D-ribulose 5-phosphate(2-) in the intracellular. D-Ribulose-5-phosphate 3-epimerase (EC 5.1.3.1), encoded by HPV225_1473.
- D-xylulose 5-phosphate(2-) + D-erythrose 4-phosphate(2-) <-> D-glyceraldehyde 3-phosphate + beta-D-fructofuranose 6-phosphate(2-) in the intracellular. D-Fructose 6-phosphate:D-glyceraldehyde-3-phosphate glycolaldehyde transferase (EC 2.2.1.1), encoded by HPV225_0379.
- D-erythrose 4-phosphate(2-) + beta-D-fructofuranose 6-phosphate(2-) <-> sedoheptulose 7-phosphate(2-) + D-glyceraldehyde 3-phosphate in the intracellular. sedoheptulose-7-phosphate:D-glyceraldehyde-3-phosphate glyceronetransferase (EC 2.2.1.2), encoded by HPV225_1520.
- H2O + D-fructofuranose 1,6-bisphosphate(4-) <-> beta-D-fructofuranose 6-phosphate(2-) + phosphate in the intracellular. D-Fructose-1,6-bisphosphate 1-phosphohydrolase (EC 3.1.3.11), encoded by HPV225_1474.
- beta-D-fructofuranose 6-phosphate(2-) <-> alpha-D-glucose 6-phosphate(2-) in the intracellular. alpha-D-Glucose 6-phosphate ketol-isomerase (EC 5.3.1.9), encoded by HPV225_1188.
- alpha-D-glucose 6-phosphate(2-) <-> beta-D-glucose 6-phosphate(2-) in the intracellular. alpha-D-Glucose 6-phosphate ketol-isomerase (EC 5.1.3.15, 5.3.1.9), encoded by HPV225_1188.
- H(+) + 6-O-phosphono-D-glucono-1,5-lactone + NADPH <-> NADP(+) + beta-D-glucose 6-phosphate(2-) in the intracellular. D-glucose-6-phosphate:NADP+ 1-oxidoreductase (EC 1.1.1.49), encoded by HPV225_1119.
- H(+) + D-fructofuranose 1,6-bisphosphate(4-) + ADP <-> ATP + beta-D-fructofuranose 6-phosphate(2-) in the intracellular. ATP:D-fructose-6-phosphate 1-phosphotransferase (EC 2.7.1.11), encoded by HPV225_1474.
- H(+) + AMP + D-fructofuranose 1,6-bisphosphate(4-) <-> ADP + beta-D-fructofuranose 6-phosphate(2-) in the intracellular. ADP:D-fructose-6-phosphate 1-phosphotransferase (EC 2.7.1.146), encoded by HPV225_1474.
- 2-deoxy-alpha-D-ribose 1-phosphate(2-) <-> 2-deoxy-D-ribofuranose 5-phosphate(2-) in the intracellular. 2-deoxy-D-ribose 1-phosphate 1,5-phosphomutase (EC 5.4.2.7), encoded by HPV225_1204.